Eubacterium saphenum ATCC 49989 (cgj-tang/MAMBO_MCMC_run): Alanine and Aspartate Metabolism
Organism: Eubacterium saphenum ATCC 49989
6 reactions and 7 genes.
The model file names no subsystems; reactions are grouped by the subsystem or pathway that their identifiers have in BiGG, VMH, KEGG or MetaCyc, so a group may be only a fragment of its pathway.

reaction | equation | compartment | EC | gene rule | PMID
ALAR: alanine racemase | L-alanine ⇌ D-alanine | cytosol | 5.1.1.1 | 592031.3.peg.144 [g43] | -
ALAALA: D-alanine--D-alanine ligase (EC 6.3.2.4) | 2 D-alanine + ATP → ADP + D-Alanyl-D-alanine + H+ + phosphate | cytosol | 6.3.2.4 | Unknown [g3] | -
ASNS1: asparagine synthase (glutamine-hydrolysing) | L-aspartate(1-) + ATP + L-glutamine + H2O → AMP + L-asparagine + L-glutamate(1-) + H+ + Diphosphate | cytosol | 6.3.5.4 | 592031.3.peg.458 [g50] | -
ASPTA: aspartate transaminase | 2-Oxoglutarate + L-aspartate(1-) ⇌ L-glutamate(1-) + Oxaloacetate | cytosol | 2.6.1.1 | 592031.3.peg.252 [g55] or 592031.3.peg.655 [g56] | -
ASNS2: asparagine synthetase | L-aspartate(1-) + ATP + Ammonium → AMP + L-asparagine + H+ + Diphosphate | cytosol | 6.3.1.1 | 592031.3.peg.38 [g51] | -
ASPT: L-aspartase | L-aspartate(1-) → Fumarate + Ammonium | cytosol | 4.3.1.1 | 592031.3.peg.246 [g54] | -